Valine, leucine and isoleucine biosynthesis in Limosilactobacillus ingluviei
Subsystem of Limosilactobacillus_ingluviei_MAG_02_testmultiplegenomes (TheMEMOLab/SalmonMicrobialGenomeAtlas_SMGA), a genome-scale metabolic model of Limosilactobacillus ingluviei. It holds 7 reactions and 6 genes.
The model file names no subsystems; reactions are grouped by the subsystem or pathway that their identifiers have in BiGG, VMH, KEGG or MetaCyc, so a group may be only a fragment of its pathway.

1. 2R 3S 3 methylmalate NAD plus oxidoreductase, EC 1.1.1.85
   CO2 + NADH + 2-Oxobutanoate <=> NAD+ + D-erythro-3-Methylmalate  (cytosol)
   Genes: Limosilactobacillus_ingluviei_MAG_02__testmultiplegenomes.RAST.CDS.278

2. acetyl CoA 3 methyl 2 oxobutanoate C acetyltransferase thioester hydrolysing carboxymethyl forming, EC 2.3.3.13, 4.1.3.12
   H2O + Acetyl-CoA + 3-Methyl-2-oxobutanoate => H+ + CoA + 3-Carboxy-3-hydroxy-4-methylpentanoate  (cytosol)
   Genes: Limosilactobacillus_ingluviei_MAG_02__testmultiplegenomes.RAST.CDS.279

3. 2 Isopropylmalate hydro lyase, EC 4.2.1.33
   3-Carboxy-3-hydroxy-4-methylpentanoate <=> H2O + 2-Isopropylmaleate  (cytosol)
   Genes: Limosilactobacillus_ingluviei_MAG_02__testmultiplegenomes.RAST.CDS.276 or (Limosilactobacillus_ingluviei_MAG_02__testmultiplegenomes.RAST.CDS.276 and Limosilactobacillus_ingluviei_MAG_02__testmultiplegenomes.RAST.CDS.277) or Limosilactobacillus_ingluviei_MAG_02__testmultiplegenomes.RAST.CDS.277

4. 3 Isopropylmalate hydro lyase, EC 4.2.1.33
   3-Carboxy-2-hydroxy-4-methylpentanoate <=> H2O + 2-Isopropylmaleate  (cytosol)
   Genes: Limosilactobacillus_ingluviei_MAG_02__testmultiplegenomes.RAST.CDS.276 or (Limosilactobacillus_ingluviei_MAG_02__testmultiplegenomes.RAST.CDS.277 and Limosilactobacillus_ingluviei_MAG_02__testmultiplegenomes.RAST.CDS.276) or Limosilactobacillus_ingluviei_MAG_02__testmultiplegenomes.RAST.CDS.277

5. 3 Isopropylmalate NAD plus oxidoreductase, EC 1.1.1.85
   NAD+ + 3-Carboxy-2-hydroxy-4-methylpentanoate <=> H+ + NADH + 3-Carboxy-4-methyl-2-oxopentanoate  (cytosol)
   Genes: Limosilactobacillus_ingluviei_MAG_02__testmultiplegenomes.RAST.CDS.278

6. R01652
   H+ + 3-Carboxy-4-methyl-2-oxopentanoate => CO2 + 4-Methyl-2-oxopentanoate  (cytosol)
   Genes: unknown gene

7. pyruvate 2 oxobutanoate acetaldehydetransferase decarboxylating, EC 2.2.1.6
   H+ + Pyruvate + 2-Oxobutanoate => CO2 + (S)-2-Aceto-2-hydroxybutanoate  (cytosol)
   Genes: Limosilactobacillus_ingluviei_MAG_02__testmultiplegenomes.RAST.CDS.493 or Limosilactobacillus_ingluviei_MAG_02__testmultiplegenomes.RAST.CDS.1209